One subsystem of output_orthofinder_from_sf301 (PaulineGHG/aucomana), a genome-scale metabolic model of an organism or community that the file does not name: 6 reactions and 3 genes.

- adenosine + H+ + H2O -> inosine + ammonium in the cytosol. adenosine deaminase, encoded by ECIAI1_1674.
- inosine + phosphate <-> hypoxanthine + α-D-ribose-1-phosphate in the cytosol. purine-nucleoside phosphorylase, encoded by ECIAI1_4607.
- adenosine + phosphate <-> adenine + α-D-ribose-1-phosphate in the cytosol. purine-nucleoside phosphorylase, encoded by ECIAI1_4607.
- α-D-ribose-1-phosphate <-> D-ribose 5-phosphate in the cytosol. phosphopentomutase, encoded by ECIAI1_4606.
- guanosine + phosphate <-> guanine + α-D-ribose-1-phosphate in the cytosol. purine-nucleoside phosphorylase, encoded by ECIAI1_4607.
- xanthosine + phosphate -> xanthine + α-D-ribose-1-phosphate in the cytosol. purine-nucleoside phosphorylase, encoded by ECIAI1_4607.

Subsystem: purine ribonucleosides degradation